Path2Models BMID000000142316: Pantothenate and CoA biosynthesis
Organism: Candidatus Methanomethylophilus alvus Mx1201
11 reactions and 9 genes.
The model assigns no subsystems; reactions are grouped by the KEGG pathway of their KEGG reaction, so a group may be only a fragment of its pathway. Arrows are two-way because the pipeline did not curate directions.

1. pyruvate:pyruvate acetaldehydetransferase (decarboxylating) (MNXR392_i), EC 2.2.1.6, 4.1.3.18
   H(+) + 2 pyruvate <=> CO(2) + 2-acetyllactate  (intracellular)
   Genes: ilvB or ilvB

2. 2,3-Dihydroxy-3-methylbutanoate:NADP+ oxidoreductase (isomerizing) (MNXR3145_i), EC 1.1.1.86
   H(+) + 2-acetyllactate + NADPH <=> NADP(+) + 2,3-dihydroxy-3-methylbutanoate  (intracellular)
   Genes: ilvC

3. 2,3-Dihydroxy-3-methylbutanoate hydro-lyase (MNXR1535_i), EC 4.2.1.9
   2,3-dihydroxy-3-methylbutanoate <=> H2O + 3-methyl-2-oxobutanoate  (intracellular)
   Genes: ilvD

4. L-Valine:2-oxoglutarate aminotransferase (MNXR32586_i), EC 2.6.1.42, 2.6.1.6
   3-methyl-2-oxobutanoate + L-glutamate <=> L-valine zwitterion + 2-oxoglutarate  (intracellular)
   Genes: MMALV_RS00340

5. N-[(R)-4'-Phosphopantothenoyl]-L-cysteine carboxy-lyase (MNXR4382_i), EC 4.1.1.36
   H(+) + N-[(R)-4-phosphonatopantothenoyl]-L-cysteinate <=> CO(2) + D-pantetheine 4'-phosphate  (intracellular)
   Genes: coaBC

6. L-aspartate 1-carboxy-lyase (beta-alanine-forming) (MNXR855_i), EC 4.1.1.11, 4.1.1.15
   H(+) + L-aspartate(1-) <=> CO(2) + beta-alanine zwitterion  (intracellular)
   Genes: panD

7. (R)-4-phosphopantoate:beta-alanine ligase (AMP-forming) (MNXR9115_i), EC 6.3.2.36
   H(+) + diphosphate(3-) + AMP + (R)-4'-phosphopantothenate <=> beta-alanine zwitterion + (R)-4-phosphonatopantoate + ATP  (intracellular)
   Genes: MMALV_RS00245

8. ATP:(R)-pantoate 4-phosphotransferase (MNXR9106_i), EC 2.7.1.169
   H(+) + (R)-4-phosphonatopantoate + ADP <=> ATP + (R)-pantoate  (intracellular)
   Genes: MMALV_RS00670

9. CoA:apo-[acyl-carrier-protein] pantetheinephosphotransferase (MNXR35618_i), EC 2.7.8.-, 2.7.8.7
   CoA + apo-[acyl-carrier protein] <=> adenosine 3',5'-bisphosphate + holo-[acyl-carrier protein]  (intracellular)
   Genes: MMALV_RS00780

10. (R)-4'-Phosphopantothenate:L-cysteine ligase (MNXR4401_i), EC 6.3.2.5
   H(+) + diphosphate(3-) + AMP + N-[(R)-4-phosphonatopantothenoyl]-L-cysteinate <=> ATP + (R)-4'-phosphopantothenate + L-cysteine zwitterion  (intracellular)
   Genes: coaBC

11. (R)-4'-Phosphopantothenate:L-cysteine ligase (MNXR4400_i), EC 6.3.2.5
   (R)-4'-phosphopantothenate + L-cysteine zwitterion + CTP(3-) <=> H(+) + diphosphate(3-) + CMP + N-[(R)-4-phosphonatopantothenoyl]-L-cysteinate  (intracellular)
   Genes: coaBC

Genes: MMALV_RS00340, ilvD, ilvB, coaBC, ilvC, panD, MMALV_RS00245, MMALV_RS00670, MMALV_RS00780